One subsystem of EMBL GEMs Slackia exigua ATCC 700122, a genome-scale metabolic model of Slackia exigua ATCC 700122: 5 reactions and 5 genes.
The model file names no subsystems; reactions are grouped by the subsystem or pathway that their identifiers have in BiGG, VMH, KEGG or MetaCyc, so a group may be only a fragment of its pathway.

- Cys-Gly + H2O -> L-Cysteine + Glycine in the cytosol. Alanyl aminopeptidase (cys-gly) (EC 3.4.13.18), encoded by WP_006361363.1.
- L-Cysteine -> L-Alanine + Sulfur in the cytosol. Cysteine desulfurase, encoded by WP_006361363.1.
- ATP + GTP + H2O + Sulfate -> Adenosine 5'-phosphosulfate + GDP + Phosphate + Diphosphate in the cytosol. Sulfate adenyltransferase (EC 2.7.7.4), encoded by tuf [WP_006361813_1].
- Acetyl-CoA + L-Serine <-> O-Acetyl-L-serine + CoA in the cytosol. Serine O-acetyltransferase (EC 2.3.1.30), encoded by epsC [WP_006361991_1].
- O-Acetyl-L-serine + Hydrogen sulfide -> Acetate + L-Cysteine + H+ in the cytosol. Cysteine synthase (EC 2.5.1.65), encoded by DYE55_RS07585 [WP_006363045_1] or cysK [WP_006363049_1].

Subsystem: Cysteine Metabolism